De Novo Triacylglycerol Biosynthesis TG(14:0/18:2(9Z,12Z)/24:1(15Z)) (SMP0088139, PW089158)

Organism: Rattus norvegicus
Category: Metabolic

Summary:
A triglyceride (TG, triacylglycerol, TAG, or triacylglyceride) is an ester derived from glycerol and three fatty acids. Triglycerides are the main constituents of body fat in humans and other animals, as well as vegetable fat. They are also present in the blood to enable the bidirectional transference of adipose fat and blood glucose from the liver, and are a major component of human skin oils (Wikipedia). De novo biosynthesis of triglycerides is also known as the phosphatidic acid pathway, and it is mainly associated with the liver and adipose tissue. All membrane-localized enzymes are coloured dark green in the image. First, dihydroxyacetone phosphate (or glycerone phosphate) from glycolysis is used by the cytosolic enzyme glycerol-3-phosphate dehydrogenase [NAD(+)] to synthesize sn-glycerol 3-phosphate. Second, the mitochondrial outer membrane enzyme glycerol-3-phosphate acyltransferase esterifies an acyl-group to the sn-1 position of sn-glycerol 3-phosphate to form 1-acyl-sn-glycerol 3-phosphate (lysophosphatidic acid or LPA). The next three steps are localized to the endoplasmic reticulum membrane. The enzyme 1-acyl-sn-glycerol-3-phosphate acyltransferase converts LPA into phosphatidic acid (1,2-diacyl-sn-glycerol 3-phosphate) by esterifying an acyl-group to the sn-2 position of the glycerol backbone. Next, magnesium-dependent phosphatidate phosphatase catalyzes the conversion of phosphatidic acid into diacylglycerol. Last, the enzyme diacylglycerol O-acyltransferase synthesizes triacylglycerol from diacylglycerol and a fatty acyl-CoA.

Reactions:
1. NADH + Dihydroxyacetone phosphate + Hydrogen Ion => NAD + Glycerol 3-phosphate; enzyme: Glycerol-3-phosphate dehydrogenase [NAD(+)], cytoplasmic (Gpd1l)
2. Tetradecanoyl-CoA + Glycerol 3-phosphate => Coenzyme A + LPA(14:0/0:0); enzyme: Glycerol-3-phosphate acyltransferase 2, mitochondrial (Gpat2)
3. Transport: LPA(14:0/0:0) [Mitochondrial Outer Membrane] => LPA(14:0/0:0) [Endoplasmic Reticulum Membrane]
4. Linoleoyl-CoA + LPA(14:0/0:0) => Coenzyme A + PA(14:0/18:2(9Z,12Z)); enzyme: 1-acylglycerol-3-phosphate O-acyltransferase 1
5. Water + PA(14:0/18:2(9Z,12Z)) => DG(14:0/18:2(9Z,12Z)/0:0) + Phosphate; enzyme: Lipin 2
6. Nervonoyl-CoA + DG(14:0/18:2(9Z,12Z)/0:0) => Coenzyme A + TG(14:0/18:2(9Z,12Z)/24:1(15Z)); enzyme: Diacylglycerol O-acyltransferase (Dgat1)

Linked pathways:
Glycolysis via Dihydroxyacetone phosphate

Proteins:
Glycerol-3-phosphate dehydrogenase [NAD(+)] (Gpd1l, D3ZAP9); Glycerol-3-phosphate acyltransferase 2, mitochondrial (Gpat2, D3ZI76); 1-acylglycerol-3-phosphate O-acyltransferase 1; Lipin 2; Diacylglycerol O-acyltransferase 1 (Dgat1, Q9ERM3)

Metabolites:
Coenzyme A; DG(14:0/18:2(9Z,12Z)/0:0); Dihydroxyacetone phosphate; Glycerol 3-phosphate; Hydrogen Ion; LPA(14:0/0:0); Linoleoyl-CoA; NAD; NADH; Nervonoyl-CoA; PA(14:0/18:2(9Z,12Z)); Phosphate; TG(14:0/18:2(9Z,12Z)/24:1(15Z)); Tetradecanoyl-CoA; Water